One subsystem of bg11-EX_photon_e:5.41-1_b_sunrise_30Context_Model (extrevaro/e-merlin), a genome-scale metabolic model of an organism or community that the file does not name: 3 reactions and 3 genes.
The model file names no subsystems; reactions are grouped by the subsystem or pathway that their identifiers have in BiGG, VMH, KEGG or MetaCyc, so a group may be only a fragment of its pathway.

1. Alpha glucosidase, EC 3.2.1.20
   H2O + Maltose C12H22O11 → 2 D-Glucose  (cytosol)
   Genes: SGL_RS03010

2. Glucosylglycerol-phosphate synthase, EC 2.4.1.213
   ADPglucose C16H23N5O15P2 + Glycerol 3-phosphate → ADP C10H12N5O10P2 + H+ + 2-(beta-D-Glucosyl)-sn-glycerol 3-phosphate  (cytosol)
   Genes: SGL_RS11085

3. Glucosylglycerol 3-phosphatase, EC 3.1.3.69
   H2O + 2-(beta-D-Glucosyl)-sn-glycerol 3-phosphate → Phosphate + 2-(beta-D-Glucosyl)-sn-glycerol  (cytosol)
   Genes: SGL_RS17630

Subsystem: Starch and sucrose metabolism